One subsystem of Path2Models BMID000000142352, a genome-scale metabolic model of Pseudomonas sp. UW4: 24 reactions and 19 genes.
The model assigns no subsystems; reactions are grouped by the KEGG pathway of their KEGG reaction, so a group may be only a fragment of its pathway. Arrows are two-way because the pipeline did not curate directions.

reaction | equation | compartment | EC | gene rule | PMID
R03898 | H2O + citraconate(2-) <=> D-erythro-3-methylmalate(2-) | intracellular | 4.2.1.35 | PputUW4_03450 or PputUW4_03451 | -
(2R,3S)-3-methylmalate:NAD+ oxidoreductase | NADH(2-) + CO(2) + 2-oxobutanoate <=> D-erythro-3-methylmalate(2-) + NAD(+) | intracellular | 1.1.1.85, 1.1.1.n5 | PputUW4_03448 | -
L-leucine:NAD+ oxidoreductase (deaminating) | H(+) + NADH(2-) + NH4(+) + 4-methyl-2-oxopentanoate <=> L-leucine zwitterion + H2O + NAD(+) | intracellular | 1.4.1.9 | PputUW4_00829 or PputUW4_00866 or PputUW4_02966 | -
L-Leucine:2-oxoglutarate aminotransferase | 4-methyl-2-oxopentanoate + L-glutamate <=> L-leucine zwitterion + 2-oxoglutarate | intracellular | 2.6.1.42, 2.6.1.6, 2.6.1.67 | PputUW4_00866 or PputUW4_02966 or PputUW4_00829 | -
L-Valine:2-oxoglutarate aminotransferase | 3-methyl-2-oxobutanoate + L-glutamate <=> L-valine zwitterion + 2-oxoglutarate | intracellular | 2.6.1.42, 2.6.1.6 | PputUW4_00866 or PputUW4_02966 or PputUW4_00829 or PputUW4_01441 | -
L-Isoleucine:2-oxoglutarate aminotransferase | 2-oxoglutarate + L-isoleucine zwitterion <=> (S)-3-methyl-2-oxovalerate + L-glutamate | intracellular | 2.6.1.42, 2.6.1.67 | PputUW4_00866 or PputUW4_02966 or PputUW4_00829 | -
(R)-2,3-Dihydroxy-3-methylpentanoate hydro-lyase | H2O + (S)-3-methyl-2-oxovalerate <=> (2R,3R)-2,3-dihydroxy-3-methylpentanoate | intracellular | 4.2.1.9 | PputUW4_02057 or PputUW4_02861 or PputUW4_05153 | -
(R)-2,3-Dihydroxy-3-methylpentanoate:NADP+ oxidoreductase (isomerizing) | H(+) + (R)-3-hydroxy-3-methyl-2-oxopentanoate + NADPH <=> (2R,3R)-2,3-dihydroxy-3-methylpentanoate + NADP(+) | intracellular | 1.1.1.86 | PputUW4_04611 | -
(R)-2,3-Dihydroxy-3-methylbutanoate:NADP+ oxidoreductase (isomerizing) | H(+) + 3-hydroxy-3-methyl-2-oxobutanoate + NADPH <=> NADP(+) + 2,3-dihydroxy-3-methylbutanoate | intracellular | 1.1.1.86 | PputUW4_04611 | -
2,3-Dihydroxy-3-methylbutanoate hydro-lyase | 2,3-dihydroxy-3-methylbutanoate <=> H2O + 3-methyl-2-oxobutanoate | intracellular | 4.2.1.9 | PputUW4_02057 or PputUW4_02861 or PputUW4_05153 | -
acetyl-CoA:3-methyl-2-oxobutanoate C-acetyltransferase (thioester-hydrolysing, carboxymethyl-forming) | H2O + acetyl-CoA(4-) + 3-methyl-2-oxobutanoate <=> H(+) + CoA + (2S)-2-isopropylmalate(2-) | intracellular | 2.3.3.13, 4.1.3.12 | PputUW4_00946 | -
2-Isopropylmalate hydro-lyase | (2S)-2-isopropylmalate(2-) <=> 2-isopropylmaleate(2-) + H2O | intracellular | 4.2.1.33 | PputUW4_03450 or PputUW4_03451 | -
3-Isopropylmalate hydro-lyase | (2R,3S)-3-isopropylmalate(2-) <=> 2-isopropylmaleate(2-) + H2O | intracellular | 4.2.1.33 | PputUW4_03450 or PputUW4_03451 | -
L-Valine:pyruvate aminotransferase | 3-methyl-2-oxobutanoate + L-alanine zwitterion <=> L-valine zwitterion + pyruvate | intracellular | 2.6.1.66 | PputUW4_01441 or PputUW4_00829 or PputUW4_00866 or PputUW4_02966 | -
pyruvate:2-oxobutanoate acetaldehydetransferase (decarboxylating) | H(+) + 2-oxobutanoate + pyruvate <=> (S)-2-hydroxy-2-ethyl-3-oxobutanoate + CO(2) | intracellular | 2.2.1.6, 4.1.3.18 | PputUW4_00877 or PputUW4_04355 or PputUW4_04612 or PputUW4_04613 | -
(S)-2-Aceto-2-hydroxybutanoate:NADP+ oxidoreductase (isomerizing) | (S)-2-hydroxy-2-ethyl-3-oxobutanoate <=> (R)-3-hydroxy-3-methyl-2-oxopentanoate | intracellular | 1.1.1.86, 5.4.99.3 | PputUW4_04611 | -
pyruvate:pyruvate acetaldehydetransferase (decarboxylating) | H(+) + 2 pyruvate <=> CO(2) + 2-acetyllactate | intracellular | 2.2.1.6, 4.1.3.18 | PputUW4_00877 or PputUW4_04355 or PputUW4_04612 or PputUW4_04613 | -
2-Acetolactate methylmutase | 3-hydroxy-3-methyl-2-oxobutanoate <=> 2-acetyllactate | intracellular | 1.1.1.86, 5.4.99.3 | PputUW4_04611 | -
R01652 | H(+) + (2S)-2-isopropyl-3-oxosuccinate(2-) <=> CO(2) + 4-methyl-2-oxopentanoate | intracellular | 1.1.1.85 | PputUW4_03448 | -
L-Valine:NAD+ oxidoreductase(deaminating) | H(+) + NADH(2-) + NH4(+) + 3-methyl-2-oxobutanoate <=> L-valine zwitterion + H2O + NAD(+) | intracellular | 1.4.1.23, 1.4.1.9 | PputUW4_00829 or PputUW4_00866 or PputUW4_01441 or PputUW4_02966 | -
3-Isopropylmalate:NAD+ oxidoreductase | H(+) + NADH(2-) + (2S)-2-isopropyl-3-oxosuccinate(2-) <=> NAD(+) + (2R,3S)-3-isopropylmalate(2-) | intracellular | 1.1.1.85 | PputUW4_03448 | -
L-Isoleucine:NAD+ oxidoreductase(deaminating) | H2O + L-isoleucine zwitterion + NAD(+) <=> H(+) + NADH(2-) + NH4(+) + (S)-3-methyl-2-oxovalerate | intracellular | 1.4.1.9 | PputUW4_00829 or PputUW4_00866 or PputUW4_02966 | -
L-threonine ammonia-lyase (2-oxobutanoate-forming) | NH4(+) + 2-oxobutanoate <=> L-threonine zwitterion | intracellular | 4.3.1.19 | PputUW4_02508 or PputUW4_02706 or PputUW4_05176 | -
(R)-2-Methylmalate hydro-lyase | H2O + citraconate(2-) <=> D-citramalate(2-) | intracellular | 4.2.1.35 | PputUW4_03450 or PputUW4_03451 | -

Genes: PputUW4_02508, PputUW4_02706, PputUW4_05176, PputUW4_00829, PputUW4_00866, PputUW4_02966, PputUW4_01441, PputUW4_03450, PputUW4_03451, PputUW4_03448, PputUW4_04611, PputUW4_00946, PputUW4_02057, PputUW4_02861, PputUW4_05153, PputUW4_00877, PputUW4_04355, PputUW4_04612, PputUW4_04613

Subsystem: Valine, leucine and isoleucine biosynthesis